One subsystem of 161899.3 (emmamglass/ProbioticsAndWomensHealth), a genome-scale metabolic model of Corynebacterium singulare: 11 reactions and 9 genes.
The model file names no subsystems; reactions are grouped by the subsystem or pathway that their identifiers have in BiGG, VMH, KEGG or MetaCyc, so a group may be only a fragment of its pathway.
Gene identifiers with a prefix, such as csx:CSING_12525, appear to be sequence matches in KEGG and can belong to other species.

- Indole-3-acetamide + H2O → Indoleacetate + NH3 in the cytosol. Indole Acetamide Hydrolase (EC 3.5.1.4), encoded by csx:CSING_12525 or lagg:B0E33_10030.
- H2O + NAD + Indoleacetaldehyde ⇌ NADH + 2 H+ + Indoleacetate in the cytosol. Indole-3-acetaldehyde:NAD+ oxidoreductase (EC 1.2.1.3), encoded by bme:BMEII0141 or sld:T261_0279.
- Indolepyruvate + H+ ⇌ Indoleacetaldehyde + CO2 in the cytosol. Indolepyruvate Decarboxylase (EC 4.1.1.43, 4.1.1.74), encoded by bob:GN304_01255.
- 5-Hydroxyindoleacetaldehyde + H2O + NAD ⇌ 5-Hydroxyindoleacetate + NADH + 2 H+ in the cytosol. 5-Hydroxyindoleacetaldehyde:NAD+ oxidoreductase (EC 1.2.1.3), encoded by bme:BMEII0141 or sld:T261_0279.
- 2 3-Hydroxyanthranilate + 4 O2 → 2 O2- + Cinnavalininate + 2 H2O2 + 2 H+ in the cytosol. Hydorogen-peroxide:hydrogen-peroxide oxidoreductase (EC 1.11.1.21, 1.11.1.6), encoded by csx:CSING_01025 or rsa:RSal33209_0845.
- 5-Hydroxy-N-formylkynurenine + H2O ⇌ 5-Hydroxykynurenine + Formate + H+ in the cytosol. Aryl-formylamine amidohydrolase (EC 3.5.1.9), encoded by psin:CAK95_02240.
- N-Formylkynurenine + H2O ⇌ L-Kynurenine + Formate + H+ in the cytosol. Arylformamidase (EC 3.5.1.9), encoded by psin:CAK95_02240.
- Formylanthranilate + H2O ⇌ Formate + H+ + Anthranilate in the cytosol. N-Formylanthranilate amidohydrolase (EC 3.5.1.9), encoded by psin:CAK95_02240.
- L-Kynurenine + H2O → L-Alanine + H+ + Anthranilate in the cytosol. L-Kynurenine hydrolase (EC 3.7.1.3), no gene assigned.
- NAD + CoA + 2-Oxoadipate ⇌ Glutaryl-CoA + NADH + CO2 in the cytosol. 2-Oxoadipate Dehydrogenase Complex (EC 1.2.4.2, 1.8.1.4, 2.3.1.61), encoded by cgl:NCgl1084.
- O2 + L-Tryptophan → N-Formylkynurenine in the cytosol. L-tryptophan:oxygen 2,3-oxidoreductase (decyclizing) (EC 1.13.11.11, 1.13.11.52), no gene assigned.

Genes: csx:CSING_12525, lagg:B0E33_10030, bob:GN304_01255, bme:BMEII0141, sld:T261_0279, csx:CSING_01025, rsa:RSal33209_0845, psin:CAK95_02240, cgl:NCgl1084

Subsystem: Tryptophan metabolism